# De Novo Triacylglycerol Biosynthesis TG(16:0/20:3(5Z,8Z,11Z)/20:3(8Z,11Z,14Z)) (SMP0089381, PW090401)

Organism: Rattus norvegicus
Category: Metabolic

## Description
A triglyceride (TG, triacylglycerol, TAG, or triacylglyceride) is an ester derived from glycerol and three fatty acids. Triglycerides are the main constituents of body fat in humans and other animals, as well as vegetable fat. They are also present in the blood to enable the bidirectional transference of adipose fat and blood glucose from the liver, and are a major component of human skin oils (Wikipedia). De novo biosynthesis of triglycerides is also known as the phosphatidic acid pathway, and it is mainly associated with the liver and adipose tissue. All membrane-localized enzymes are coloured dark green in the image. First, dihydroxyacetone phosphate (or glycerone phosphate) from glycolysis is used by the cytosolic enzyme glycerol-3-phosphate dehydrogenase [NAD(+)] to synthesize sn-glycerol 3-phosphate. Second, the mitochondrial outer membrane enzyme glycerol-3-phosphate acyltransferase esterifies an acyl-group to the sn-1 position of sn-glycerol 3-phosphate to form 1-acyl-sn-glycerol 3-phosphate (lysophosphatidic acid or LPA). The next three steps are localized to the endoplasmic reticulum membrane. The enzyme 1-acyl-sn-glycerol-3-phosphate acyltransferase converts LPA into phosphatidic acid (1,2-diacyl-sn-glycerol 3-phosphate) by esterifying an acyl-group to the sn-2 position of the glycerol backbone. Next, magnesium-dependent phosphatidate phosphatase catalyzes the conversion of phosphatidic acid into diacylglycerol. Last, the enzyme diacylglycerol O-acyltransferase synthesizes triacylglycerol from diacylglycerol and a fatty acyl-CoA.

## Reactions and transport
1. NADH + Dihydroxyacetone phosphate + Hydrogen Ion => NAD + Glycerol 3-phosphate; catalyst: Glycerol-3-phosphate dehydrogenase [NAD(+)], cytoplasmic (Gpd1l)
2. Palmityl-CoA + Glycerol 3-phosphate => Coenzyme A + LPA(16:0/0:0); catalyst: Glycerol-3-phosphate acyltransferase 2, mitochondrial (Gpat2)
3. Transport: LPA(16:0/0:0) [Mitochondrial Outer Membrane] => LPA(16:0/0:0) [Endoplasmic Reticulum Membrane]
4. LPA(16:0/0:0) + Meadoyl-CoA => Coenzyme A + PA(16:0/20:3(5Z,8Z,11Z)); catalyst: 1-acylglycerol-3-phosphate O-acyltransferase 1
5. Water + PA(16:0/20:3(5Z,8Z,11Z)) => DG(16:0/20:3(5Z,8Z,11Z)/0:0) + Phosphate; catalyst: Lipin 2
6. Dihomo-gamma-Linolenoyl-CoA + DG(16:0/20:3(5Z,8Z,11Z)/0:0) => Coenzyme A + TG(16:0/20:3(5Z,8Z,11Z)/20:3(8Z,11Z,14Z)); catalyst: Diacylglycerol O-acyltransferase (Dgat1)

## Linked pathways
Glycolysis via Dihydroxyacetone phosphate

## Proteins
Glycerol-3-phosphate dehydrogenase [NAD(+)] (Gpd1l, D3ZAP9); Glycerol-3-phosphate acyltransferase 2, mitochondrial (Gpat2, D3ZI76); 1-acylglycerol-3-phosphate O-acyltransferase 1; Lipin 2; Diacylglycerol O-acyltransferase 1 (Dgat1, Q9ERM3)

## Metabolites
Coenzyme A; DG(16:0/20:3(5Z,8Z,11Z)/0:0); Dihomo-gamma-Linolenoyl-CoA; Dihydroxyacetone phosphate; Glycerol 3-phosphate; Hydrogen Ion; LPA(16:0/0:0); Meadoyl-CoA; NAD; NADH; PA(16:0/20:3(5Z,8Z,11Z)); Palmityl-CoA; Phosphate; TG(16:0/20:3(5Z,8Z,11Z)/20:3(8Z,11Z,14Z)); Water